Cardiolipin Biosynthesis CL(18:1(11Z)/18:2(9Z,12Z)/22:6(4Z,7Z,10Z,13Z,16Z,19Z)/18:1(11Z)) (SMP0078909, PW079925)

Organism: Bos taurus
Category: Metabolic

Summary:
Cardiolipin (CL) is an important component of the inner mitochondrial membrane where it constitutes about 20% of the total lipid composition. It is essential for the optimal function of numerous enzymes that are involved in mitochondrial energy metabolism. (Wikipedia) Cardiolipin biosynthesis occurs mainly in the mitochondria, but there also exists an alternative synthesis route for CDP-diacylglycerol that takes place in the endoplasmic reticulum. This second route may supplement this pathway. All membrane-localized enzymes are coloured dark green in the image. First, dihydroxyacetone phosphate (or glycerone phosphate) from glycolysis is used by the cytosolic enzyme glycerol-3-phosphate dehydrogenase [NAD(+)] to synthesize sn-glycerol 3-phosphate. Second, the mitochondrial outer membrane enzyme glycerol-3-phosphate acyltransferase esterifies an acyl-group to the sn-1 position of sn-glycerol 3-phosphate to form 1-acyl-sn-glycerol 3-phosphate (lysophosphatidic acid or LPA). Third, the enzyme 1-acyl-sn-glycerol-3-phosphate acyltransferase converts LPA into phosphatidic acid (PA or 1,2-diacyl-sn-glycerol 3-phosphate) by esterifying an acyl-group to the sn-2 position of the glycerol backbone. PA is then transferred to the inner mitochondrial membrane to continue cardiolipin synthesis. Fourth, magnesium-dependent phosphatidate cytidylyltransferase catalyzes the conversion of PA into CDP-diacylglycerol. Fifth, CDP-diacylglycerol--glycerol-3-phosphate 3-phosphatidyltransferase synthesizes phosphatidylglycerophosphate (PGP). Sixth, phosphatidylglycerophosphatase and protein-tyrosine phosphatase dephosphorylates PGP to form phosphatidylglycerol (PG). Last, cardiolipin synthase catalyzes the synthesis of cardiolipin by transferring a phosphatidyl group from a second CDP-diacylglycerol to PG. It requires a divalent metal cation cofactor.

Proteins:
Glycerol-3-phosphate dehydrogenase [NAD(+)], cytoplasmic (GPD1, Q5EA88); Phosphatidate cytidylyltransferase 2 (CDS2, A0JNC1); Dihydroxyacetone phosphate acyltransferase (GNPAT, A4IF87); CDP-diacylglycerol--glycerol-3-phosphate 3-phosphatidyltransferase, mitochondrial (PGS1, Q2KJ28); CRLS1 protein (CRLS1, A5PJS7); Protein tyrosine phosphatase, mitochondrial 1 (PTPMT1, Q2NKZ7); 1-acyl-sn-glycerol-3-phosphate acyltransferase delta (AGPAT4, Q5E9R2)

Metabolites:
CDP-DG(18:1(11Z)/18:2(9Z,12Z)); CDP-DG(22:6(4Z,7Z,10Z,13Z,16Z,19Z)/18:1(11Z)); CL(18:1(11Z)/18:2(9Z,12Z)/22:6(4Z,7Z,10Z,13Z,16Z,19Z)/18:1(11Z)); Coenzyme A; Cytidine monophosphate; Cytidine triphosphate; Dihydroxyacetone phosphate; Glycerol 3-phosphate; Hydrogen Ion; LPA(18:1(11Z)/0:0); Linoleoyl-CoA; NAD; NADH; PA(18:1(11Z)/18:2(9Z,12Z)); PG(18:1(11Z)/18:2(9Z,12Z)); PGP(18:1(11Z)/18:2(9Z,12Z)); Phosphate; Pyrophosphate; Water; cis-Vaccenoyl-CoA

Reactions:
1. NADH + Dihydroxyacetone phosphate + Hydrogen Ion => NAD + Glycerol 3-phosphate; enzyme: Glycerol-3-phosphate dehydrogenase [NAD(+)], cytoplasmic (GPD1)
2. Glycerol 3-phosphate + cis-Vaccenoyl-CoA => Coenzyme A + LPA(18:1(11Z)/0:0); enzyme: Dihydroxyacetone phosphate acyltransferase (GNPAT)
3. Linoleoyl-CoA + LPA(18:1(11Z)/0:0) => Coenzyme A + PA(18:1(11Z)/18:2(9Z,12Z)); enzyme: 1-acyl-sn-glycerol-3-phosphate acyltransferase delta (AGPAT4)
4. Transport: PA(18:1(11Z)/18:2(9Z,12Z)) [Mitochondrial Outer Membrane] => PA(18:1(11Z)/18:2(9Z,12Z)) [Mitochondrial Inner Membrane]
5. PA(18:1(11Z)/18:2(9Z,12Z)) + Cytidine triphosphate => CDP-DG(18:1(11Z)/18:2(9Z,12Z)) + Pyrophosphate; enzyme: Phosphatidate cytidylyltransferase 2 (CDS2); EC 2.7.7.41
6. CDP-DG(18:1(11Z)/18:2(9Z,12Z)) + Glycerol 3-phosphate => Cytidine monophosphate + PGP(18:1(11Z)/18:2(9Z,12Z)); enzyme: CDP-diacylglycerol--glycerol-3-phosphate 3-phosphatidyltransferase, mitochondrial (PGS1); EC 2.7.8.5
7. PGP(18:1(11Z)/18:2(9Z,12Z)) + Water => PG(18:1(11Z)/18:2(9Z,12Z)) + Phosphate; enzyme: Protein tyrosine phosphatase, mitochondrial 1 (PTPMT1)
8. CDP-DG(22:6(4Z,7Z,10Z,13Z,16Z,19Z)/18:1(11Z)) + PG(18:1(11Z)/18:2(9Z,12Z)) => CL(18:1(11Z)/18:2(9Z,12Z)/22:6(4Z,7Z,10Z,13Z,16Z,19Z)/18:1(11Z)) + Cytidine monophosphate; enzyme: CRLS1 protein (CRLS1)

Linked pathways:
Glycolysis via Dihydroxyacetone phosphate